One subsystem of Brevundimonas-naejangsanensis (paromita98/RECONSTRUCTION-OF-GENOME-SCALE-METABOLIC-MODEL), a genome-scale metabolic model of Brevundimonas naejangsanensis: 14 reactions and 2 genes.

1. S-adenosyl-L-methionine:3-hexaprenyl-4,5-dihydroxylate O-methyltransferase, EC 2.1.1.114
   S-Adenosyl-L-methionine + 3-Hexaprenyl-4,5-dihydroxybenzoate <-> H+ + S-Adenosyl-homocysteine + 3-Hexaprenyl-4-hydroxy-5-methoxybenzoate  (cytosol)
   KEGG R04711; MetaNetX MNXR94862

2. S-adenosyl-L-methionine:2-nonaprenyl-3-methyl-5-hydroxy-6-methoxy-1,4-benzoquinone 3-O-methyltransferase, EC 2.1.1.64
   S-Adenosyl-L-methionine + 3-Demethylubiquinone-9 <-> S-Adenosyl-homocysteine + Ubiquinone-9  (cytosol)
   Genes: NZ_CP032707_1_1371001_1370282
   KEGG R07235; MetaNetX MNXR110921

3. 5-demethylubiquinone-8 methyltransferase, EC 2.1.1.64
   S-Adenosyl-L-methionine + 2-Octaprenyl-3-methyl-5-hydroxy-6-methoxy-1,4-benzoquinol <-> H+ + S-Adenosyl-homocysteine + Ubiquinol-8  (cytosol)
   Genes: NZ_CP032707_1_1371001_1370282
   MetaNetX MNXR97527

4. 3-demethylubiquinone-9 3-o-methyltransferase, EC 2.1.1.64
   S-Adenosyl-L-methionine + 2-Octaprenyl-3-methyl-5-hydroxy-6-methoxy-1,4-benzoquinone <-> H+ + S-Adenosyl-homocysteine + Ubiquinone-8  (cytosol)
   Genes: NZ_CP032707_1_1371001_1370282
   KEGG R05614; MetaNetX MNXR109714

5. S-adenosyl-L-methionine:2-hexaprenyl-3-methyl-5-hydroxy-6-methoxy-1,4-benzoquinone 3-O-methyltransferase, EC 2.1.1.114
   S-Adenosyl-L-methionine + 2-Hexaprenyl-3-methyl-5-hydroxy-6-methoxy-1,4-benzoquinone <-> S-Adenosyl-homocysteine + Ubiquinone-6  (cytosol)
   KEGG R02175; MetaNetX MNXR107349

6. S-adenosyl-L-methionine:3-Polyprenyl-4,5-dihydroxylate5-O-methyltransferase, EC 2.1.1.114
   S-Adenosyl-L-methionine + 3-Polyprenyl-4,5-dihydroxybenzoate <-> H+ + S-Adenosyl-homocysteine + 3-Polyprenyl-4-hydroxy-5-methoxybenzoate  (cytosol)

7. R08781, EC 2.1.1.64
   S-Adenosyl-L-methionine + 2-Polyprenyl-3-methyl-5-hydroxy-6-methoxy-1,4-benzoquinone <-> H+ + S-Adenosyl-homocysteine + Q  (cytosol)
   Genes: NZ_CP032707_1_1371001_1370282

8. rxn03391, EC 2.1.1.201
   S-Adenosyl-L-methionine + 2-Hexaprenyl-6-methoxy-1,4-benzoquinone -> H+ + S-Adenosyl-homocysteine + 2-Hexaprenyl-3-methyl-6-methoxy-1,4-benzoquinone  (cytosol)
   Genes: NZ_CP032707_1_789288_788560
   KEGG R04983; MetaNetX MNXR109269

9. rxn03397_c0, EC 2.1.1.201
   S-Adenosyl-L-methionine + 2-Octaprenyl-6-methoxy-1,4-benzoquinone -> H+ + S-Adenosyl-homocysteine + 2-Octaprenyl-3-methyl-6-methoxy-1,4-benzoquinone  (cytosol)
   Genes: NZ_CP032707_1_789288_788560
   KEGG R04990; MetaNetX MNXR105158

10. rxn03894, EC 2.5.1.39
   4-Hydroxybenzoate + all-trans-Hexaprenyl diphosphate -> PPi + H+ + 3-Hexaprenyl-4-hydroxybenzoate  (cytosol)
   KEGG R05616; MetaNetX MNXR100569

11. solanesyl-diphosphate:4-hydroxybenzoate nonaprenyltransferase, EC 2.5.1.39
   4-Hydroxybenzoate + Solanesyl diphosphate -> PPi + H+ + Nonaprenyl-4-hydroxybenzoate  (cytosol)
   KEGG R07273; MetaNetX MNXR110956

12. 2-Octaprenyl-6-methoxy-benzoquinol methylase, EC 2.1.1.201
   S-Adenosyl-L-methionine + 2-Octaprenyl-6-methoxy-1,4-benzoquinol -> H+ + S-Adenosyl-homocysteine + 2-Octaprenyl3-methyl-6-methoxy- 1,4-benzoquinol  (cytosol)
   Genes: NZ_CP032707_1_789288_788560

13. (2E,6E)-farnesyl-diphosphate:isopentenyl-diphosphate farnesyltranstransferase (adding 7 isopentenyl units), EC 2.5.1.91
   7 Isopentenyldiphosphate + Farnesyldiphosphate -> 7 PPi + 7 H+ + all trans Decaprenyl diphosphate  (cytosol)
   KEGG R09249; MetaNetX MNXR97778

14. R08774, EC 2.1.1.201
   S-Adenosyl-L-methionine + 2-Polyprenyl-6-methoxy-1,4-benzoquinone -> H+ + S-Adenosyl-homocysteine + 2-Polyprenyl-3-methyl-6-methoxy-1,4-benzoquinone  (cytosol)
   Genes: NZ_CP032707_1_789288_788560

Genes: NZ_CP032707_1_789288_788560, NZ_CP032707_1_1371001_1370282

Subsystem: ubiquinol-10 biosynthesis (eukaryotic)